Prevotella_pallens_ATCC_700821 (opencobra/cobratoolbox): Fatty acid synthesis
Organism: Prevotella pallens ATCC 700821
113 reactions and 8 genes.

- H+ + NADH + trans-Dec-2-enoyl-[acyl-carrier protein] => Decanoyl-ACP (n-C10:0ACP) + NAD+ in the cytosol. enoyl-[acyl-carrier-protein] reductase (NADH) (n-C10:0) (EC 2.3.1.-), encoded by g.28900.CDS.1298.
- Decanoyl-ACP (n-C10:0ACP) + H+ + Malonyl-[acyl-carrier protein] => 3-Oxododecanoyl-[acyl-carrier protein] + acyl carrier protein + CO2 in the cytosol. 3-oxoacyl-[acyl-carrier-protein] synthase (n-C12:0) (EC 2.3.1.86), encoded by g.28900.CDS.334 and g.28900.CDS.382.
- 3-Oxododecanoyl-[acyl-carrier protein] + H+ + NADPH <=> (R)-3-Hydroxydodecanoyl-[acyl-carrier protein] + NADP+ in the cytosol. 3-oxoacyl-[acyl-carrier-protein] reductase (n-C12:0) (EC 1.1.1.100, 2.3.1.-, 2.3.1.85), encoded by g.28900.CDS.2270.
- acyl carrier protein + ATP + octadecanoate (n-C18:0) => AMP + Octadecanoyl-ACP (n-C18:0ACP) + Diphosphate in the cytosol. acyl-[acyl-carrier-protein] synthetase  (n-C18:0) (EC 6.2.1.20), no gene assigned.
- acyl carrier protein + ATP + laurate => AMP + Dodecanoyl-ACP (n-C12:0ACP) + Diphosphate in the cytosol. acyl-[acyl-carrier-protein] synthetase  (n-C12:0) (EC 6.2.1.), no gene assigned.
- Dodecanoyl-ACP (n-C12:0ACP) + H+ + Malonyl-[acyl-carrier protein] => 3-Oxotetradecanoyl-[acyl-carrier protein] + acyl carrier protein + CO2 in the cytosol. 3-oxoacyl-[acyl-carrier-protein] synthase (n-C14:0) (EC 2.3.1.86), encoded by g.28900.CDS.382 and g.28900.CDS.334.
- 3-Oxotetradecanoyl-[acyl-carrier protein] + H+ + NADPH <=> (R)-3-Hydroxytetradecanoyl-[acyl-carrier protein] + NADP+ in the cytosol. 3-oxoacyl-[acyl-carrier-protein] reductase (n-C14:0) (EC 1.1.1.100, 2.3.1.-, 2.3.1.85), encoded by g.28900.CDS.2270.
- acyl carrier protein + CO2 + H2O + Myristoyl-ACP (n-C14:0ACP) + 2 NADP+ => Dodecanoyl-ACP (n-C12:0ACP) + 3 H+ + Malonyl-[acyl-carrier protein] + 2 NADPH in the cytosol. Fatty-acyl-ACP synthase (n-C14:0ACP), reversed, encoded by unknown gene.
- H+ + Malonyl-[acyl-carrier protein] + Octanoyl-ACP (n-C8:0ACP) => 3-Oxodecanoyl-[acyl-carrier protein] + acyl carrier protein + CO2 in the cytosol. 3-oxoacyl-[acyl-carrier-protein] synthase (n-C10:0) (EC 2.3.1.86), encoded by g.28900.CDS.334 and g.28900.CDS.382.
- 3-Oxodecanoyl-[acyl-carrier protein] + H+ + NADPH <=> (R)-3-Hydroxydecanoyl-[acyl-carrier protein] + NADP+ in the cytosol. 3-oxoacyl-[acyl-carrier-protein] reductase (n-C10:0) (EC 1.1.1.100, 2.3.1.-, 2.3.1.85), encoded by g.28900.CDS.2270.
- 10-methyl-undecanoyl-ACP + H+ + Malonyl-[acyl-carrier protein] => 12-methyl-3-oxo-tridecanoyl-ACP + acyl carrier protein + CO2 in the cytosol. 10-methyl-undecanoyl-ACPmalonyl-[acyl-carrier-protein] C-acyltransferase (decarboxylating), encoded by g.28900.CDS.382 and g.28900.CDS.334.
- 12-methyl-3-oxo-tridecanoyl-ACP + H+ + NADPH <=> 12-methyl-3-hydroxy-tridecanoyl-ACP + NADP+ in the cytosol. 12-methyl-3-oxo-tridecanoyl-ACPNADP+ oxidoreductase, encoded by g.28900.CDS.2270.
- 10-methyl-dodecanoyl-ACP + H+ + Malonyl-[acyl-carrier protein] => 12-methyl-3-oxo-tetra-decanoyl-ACP + acyl carrier protein + CO2 in the cytosol. 10-methyl-dodecanoyl-ACPmalonyl-[acyl-carrier-protein] C-acyltransferase (decarboxylating), encoded by g.28900.CDS.334 and g.28900.CDS.382.
- 12-methyl-3-oxo-tetra-decanoyl-ACP + H+ + NADPH <=> 12-methyl-3-hydroxy-tetra-decanoyl-ACP + NADP+ in the cytosol. 12-methyl-3-oxo-tetra-decanoyl-ACPNADP+ oxidoreductase, encoded by g.28900.CDS.2270.
- 12-methyl-3-hydroxy-tetra-decanoyl-ACP => 12-methyl-trans-tetra-dec-2-enoyl-ACP + H2O in the cytosol. 12-methyl-3-hydroxy-tetra-decanoyl-ACP hydro-lyase, encoded by unknown gene.
- 12-methyl-trans-tetra-dec-2-enoyl-ACP + H+ + NADH => 12-methyl-tetra-decanoyl-ACP + NAD+ in the cytosol. 12-methyl-trans-tetra-dec-2-enoyl-ACPNAD+ oxidoreductase (A-specific), encoded by g.28900.CDS.1298.
- 12-methyl-tetra-decanoyl-ACP + H+ + Malonyl-[acyl-carrier protein] => 14-methyl-3-oxo-hexa-decanoyl-ACP + acyl carrier protein + CO2 in the cytosol. 12-methyl-tetra-decanoyl-ACPmalonyl-[acyl-carrier-protein] C-acyltransferase (decarboxylating), encoded by g.28900.CDS.382 and g.28900.CDS.334.
- 14-methyl-3-oxo-hexa-decanoyl-ACP + H+ + NADPH <=> 14-methyl-3-hydroxy-hexa-decanoyl-ACP + NADP+ in the cytosol. 14-methyl-3-oxo-hexa-decanoyl-ACPNADP+ oxidoreductase, encoded by g.28900.CDS.2270.
- 14-methyl-3-hydroxy-hexa-decanoyl-ACP => 14-methyl-trans-hexa-dec-2-enoyl-ACP + H2O in the cytosol. 14-methyl-3-hydroxy-hexa-decanoyl-ACP hydro-lyase, encoded by unknown gene.
- 14-methyl-trans-hexa-dec-2-enoyl-ACP + H+ + NADH => 14-methyl-hexa-decanoyl-ACP + NAD+ in the cytosol. 14-methyl-trans-hexa-dec-2-enoyl-ACPNAD+ oxidoreductase (A-specific), encoded by g.28900.CDS.1298.
- 11-methyl-dodecanoyl-ACP + H+ + Malonyl-[acyl-carrier protein] => 13-methyl-3-oxo-tetra-decanoyl-ACP + acyl carrier protein + CO2 in the cytosol. 11-methyl-dodecanoyl-ACPmalonyl-[acyl-carrier-protein] C-acyltransferase (decarboxylating), encoded by g.28900.CDS.334 and g.28900.CDS.382.
- 13-methyl-3-oxo-tetra-decanoyl-ACP + H+ + NADPH <=> 13-methyl-3-hydroxy-tetra-decanoyl-ACP + NADP+ in the cytosol. 13-methyl-3-oxo-tetra-decanoyl-ACPNADP+ oxidoreductase, encoded by g.28900.CDS.2270.
- 13-methyl-3-hydroxy-tetra-decanoyl-ACP => 13-methyl-trans-tetra-dec-2-enoyl-ACP + H2O in the cytosol. 13-methyl-3-hydroxy-tetra-decanoyl-ACP hydro-lyase, encoded by unknown gene.
- 13-methyl-trans-tetra-dec-2-enoyl-ACP + H+ + NADH => 13-methyl-tetra-decanoyl-ACP + NAD+ in the cytosol. 13-methyl-trans-tetra-dec-2-enoyl-ACPNAD+ oxidoreductase (A-specific), encoded by g.28900.CDS.1298.
- 13-methyl-tetra-decanoyl-ACP + H+ + Malonyl-[acyl-carrier protein] => 15-methyl-3-oxo-hexa-decanoyl-ACP + acyl carrier protein + CO2 in the cytosol. 13-methyl-tetra-decanoyl-ACPmalonyl-[acyl-carrier-protein] C-acyltransferase (decarboxylating), encoded by g.28900.CDS.334 and g.28900.CDS.382.
- 15-methyl-3-oxo-hexa-decanoyl-ACP + H+ + NADPH <=> 15-methyl-3-hydroxy-hexa-decanoyl-ACP + NADP+ in the cytosol. 15-methyl-3-oxo-hexa-decanoyl-ACPNADP+ oxidoreductase, encoded by g.28900.CDS.2270.
- 15-methyl-3-hydroxy-hexa-decanoyl-ACP => 15-methyl-trans-hexa-dec-2-enoyl-ACP + H2O in the cytosol. 15-methyl-3-hydroxy-hexa-decanoyl-ACP hydro-lyase, encoded by unknown gene.
- 15-methyl-trans-hexa-dec-2-enoyl-ACP + H+ + NADH => 15-methyl-hexa-decanoyl-ACP + NAD+ in the cytosol. 15-methyl-trans-hexa-dec-2-enoyl-ACPNAD+ oxidoreductase (A-specific), encoded by g.28900.CDS.1298.
- 12-methyl-tridecanoyl-ACP + H+ + Malonyl-[acyl-carrier protein] => 14-methyl-3-oxo-pentadecanoyl-ACP + acyl carrier protein + CO2 in the cytosol. 12-methyl-tridecanoyl-ACPmalonyl-[acyl-carrier-protein] C-acyltransferase (decarboxylating), encoded by g.28900.CDS.334 and g.28900.CDS.382.
- 14-methyl-3-oxo-pentadecanoyl-ACP + H+ + NADPH <=> 14-methyl-3-hydroxy-pentadecanoyl-ACP + NADP+ in the cytosol. 14-methyl-3-oxo-pentadecanoyl-ACPNADP+ oxidoreductase, encoded by g.28900.CDS.2270.
- H+ + Malonyl-[acyl-carrier protein] + Myristoyl-ACP (n-C14:0ACP) => 3-Oxohexadecanoyl-[acyl-carrier protein] + acyl carrier protein + CO2 in the cytosol. 3-oxoacyl-[acyl-carrier-protein] synthase (n-C16:0) (EC 2.3.1.86), encoded by g.28900.CDS.382 and g.28900.CDS.334.
- 3-Oxohexadecanoyl-[acyl-carrier protein] + H+ + NADPH <=> R-3-hydroxypalmitoyl-[acyl-carrier protein] + NADP+ in the cytosol. 3-oxoacyl-[acyl-carrier-protein] reductase (n-C16:0) (EC 1.1.1.100, 2.3.1.-, 2.3.1.85), encoded by g.28900.CDS.2270.
- H+ + Malonyl-[acyl-carrier protein] + Palmitoyl-ACP (n-C16:0ACP) => 3-Oxooctadecanoyl-[acyl-carrier protein] + acyl carrier protein + CO2 in the cytosol. 3-oxoacyl-[acyl-carrier-protein] synthase (n-C18:0) (EC 2.3.1.41), encoded by g.28900.CDS.382 and g.28900.CDS.334.
- 3-Oxooctadecanoyl-[acyl-carrier protein] + H+ + NADPH <=> (R)-3-Hydroxyoctadecanoyl-[acyl-carrier protein] + NADP+ in the cytosol. 3-oxoacyl-[acyl-carrier-protein] reductase (n-C18:0) (EC 1.1.1.100), encoded by g.28900.CDS.2270.
- 2-methylpropionyl-ACP,isobutyryl-ACP + H+ + Malonyl-[acyl-carrier protein] => 4-methyl-3-oxo-pentanoyl-ACP + acyl carrier protein + CO2 in the cytosol. 2-methylpropionyl-ACPmalonyl-[acyl-carrier-protein] C-acyltransferase (decarboxylating), encoded by g.28900.CDS.382 and g.28900.CDS.334.
- 4-methyl-3-oxo-pentanoyl-ACP + H+ + NADPH <=> 4-methyl-3-hydroxy-pentanoyl-ACP + NADP+ in the cytosol. 4-methyl-3-oxo-pentanoyl-ACPNADP+ oxidoreductase, encoded by g.28900.CDS.2270.
- 3-methylbutanoyl-ACP,isovaleryl-ACP + H+ + Malonyl-[acyl-carrier protein] => 5-methyl-3-oxo-hexanoyl-ACP + acyl carrier protein + CO2 in the cytosol. 3-methylbutanoyl-ACPmalonyl-[acyl-carrier-protein] C-acyltransferase (decarboxylating), encoded by g.28900.CDS.334 and g.28900.CDS.382.
- 5-methyl-3-oxo-hexanoyl-ACP + H+ + NADPH <=> 5-methyl-3-hydroxy-hexanoyl-ACP + NADP+ in the cytosol. 5-methyl-3-oxo-hexanoyl-ACPNADP+ oxidoreductase, encoded by g.28900.CDS.2270.
- 5-methyl-3-hydroxy-hexanoyl-ACP => 5-methyl-trans-hex-2-enoyl-ACP + H2O in the cytosol. 5-methyl-3-hydroxy-hexanoyl-ACP hydro-lyase, encoded by unknown gene.
- 5-methyl-trans-hex-2-enoyl-ACP + H+ + NADH => 5-methyl-hexanoyl-ACP + NAD+ in the cytosol. 5-methyl-trans-hex-2-enoyl-ACPNAD+ oxidoreductase (A-specific), encoded by g.28900.CDS.1298.
- 5-methyl-hexanoyl-ACP + H+ + Malonyl-[acyl-carrier protein] => 7-methyl-3-oxo-octanoyl-ACP + acyl carrier protein + CO2 in the cytosol. 5-methyl-hexanoyl-ACPmalonyl-[acyl-carrier-protein] C-acyltransferase (decarboxylating), encoded by g.28900.CDS.382 and g.28900.CDS.334.
- 7-methyl-3-oxo-octanoyl-ACP + H+ + NADPH <=> 7-methyl-3-hydroxy-octanoyl-ACP + NADP+ in the cytosol. 7-methyl-3-oxo-octanoyl-ACPNADP+ oxidoreductase, encoded by g.28900.CDS.2270.
- 7-methyl-3-hydroxy-octanoyl-ACP => 7-methyl-trans-oct-2-enoyl-ACP + H2O in the cytosol. 7-methyl-3-hydroxy-octanoyl-ACP hydro-lyase, encoded by unknown gene.
- 7-methyl-trans-oct-2-enoyl-ACP + H+ + NADH => 7-methyl-octanoyl-ACP + NAD+ in the cytosol. 7-methyl-trans-oct-2-enoyl-ACPNAD+ oxidoreductase (A-specific), encoded by g.28900.CDS.1298.
- 7-methyl-octanoyl-ACP + H+ + Malonyl-[acyl-carrier protein] => 9-methyl-3-oxo-decanoyl-ACP + acyl carrier protein + CO2 in the cytosol. 7-methyl-octanoyl-ACPmalonyl-[acyl-carrier-protein] C-acyltransferase (decarboxylating), encoded by g.28900.CDS.334 and g.28900.CDS.382.
- 9-methyl-3-oxo-decanoyl-ACP + H+ + NADPH <=> 9-methyl-3-hydroxy-decanoyl-ACP + NADP+ in the cytosol. 9-methyl-3-oxo-decanoyl-ACPNADP+ oxidoreductase, encoded by g.28900.CDS.2270.
- 9-methyl-3-hydroxy-decanoyl-ACP => 9-methyl-trans-dec-2-enoyl-ACP + H2O in the cytosol. 9-methyl-3-hydroxy-decanoyl-ACP hydro-lyase, encoded by unknown gene.
- 9-methyl-trans-dec-2-enoyl-ACP + H+ + NADH => 9-methyl-decanoyl-ACP + NAD+ in the cytosol. 9-methyl-trans-dec-2-enoyl-ACPNAD+ oxidoreductase (A-specific), encoded by g.28900.CDS.1298.
- 9-methyl-decanoyl-ACP + H+ + Malonyl-[acyl-carrier protein] => 11-methyl-3-oxo-dodecanoyl-ACP + acyl carrier protein + CO2 in the cytosol. 9-methyl-decanoyl-ACPmalonyl-[acyl-carrier-protein] C-acyltransferase (decarboxylating), encoded by g.28900.CDS.382 and g.28900.CDS.334.
- 11-methyl-3-oxo-dodecanoyl-ACP + H+ + NADPH <=> 11-methyl-3-hydroxy-dodecanoyl-ACP + NADP+ in the cytosol. 11-methyl-3-oxo-dodecanoyl-ACPNADP+ oxidoreductase, encoded by g.28900.CDS.2270.
- 11-methyl-3-hydroxy-dodecanoyl-ACP => 11-methyl-trans-dodec-2-enoyl-ACP + H2O in the cytosol. 11-methyl-3-hydroxy-dodecanoyl-ACP hydro-lyase, encoded by unknown gene.
- 11-methyl-trans-dodec-2-enoyl-ACP + H+ + NADH => 11-methyl-dodecanoyl-ACP + NAD+ in the cytosol. 11-methyl-trans-dodec-2-enoyl-ACPNAD+ oxidoreductase (A-specific), encoded by g.28900.CDS.1298.
- 2-methylbutanoyl-ACP,2-methylbutyryl-ACP + H+ + Malonyl-[acyl-carrier protein] => 4-methyl-3-oxo-hexanoyl-ACP + acyl carrier protein + CO2 in the cytosol. 4-methyl-3-oxo-hexanoyl-ACPmalonyl-[acyl-carrier-protein] C-acyltransferase (decarboxylating), encoded by g.28900.CDS.382 and g.28900.CDS.334.
- 4-methyl-3-oxo-hexanoyl-ACP + H+ + NADPH <=> 4-methyl-3-hydroxy-hexanoyl-ACP + NADP+ in the cytosol. 4-methyl-3-oxo-hexanoyl-ACPNADP+ oxidoreductase, encoded by g.28900.CDS.2270.
- 4-methyl-3-hydroxy-hexanoyl-ACP => 4-methyl-trans-hex-2-enoyl-ACP + H2O in the cytosol. 4-methyl-3-hydroxy-hexanoyl-ACP hydro-lyase, encoded by unknown gene.
- 4-methyl-trans-hex-2-enoyl-ACP + H+ + NADH => 4-methyl-hexanoyl-ACP + NAD+ in the cytosol. 4-methyl-trans-hex-2-enoyl-ACPNAD+ oxidoreductase (A-specific), encoded by g.28900.CDS.1298.
- 4-methyl-hexanoyl-ACP + H+ + Malonyl-[acyl-carrier protein] => 6-methyl-3-oxo-octanoyl-ACP + acyl carrier protein + CO2 in the cytosol. 4-methyl-hexanoyl-ACPmalonyl-[acyl-carrier-protein] C-acyltransferase (decarboxylating), encoded by g.28900.CDS.382 and g.28900.CDS.334.
- 6-methyl-3-oxo-octanoyl-ACP + H+ + NADPH <=> 6-methyl-3-hydroxy-octanoyl-ACP + NADP+ in the cytosol. 6-methyl-3-oxo-octanoyl-ACPNADP+ oxidoreductase, encoded by g.28900.CDS.2270.
- 6-methyl-3-hydroxy-octanoyl-ACP => 6-methyl-trans-oct-2-enoyl-ACP + H2O in the cytosol. 6-methyl-3-hydroxy-octanoyl-ACP hydro-lyase, encoded by unknown gene.
- 6-methyl-trans-oct-2-enoyl-ACP + H+ + NADH => 6-methyl-octanoyl-ACP + NAD+ in the cytosol. 6-methyl-trans-oct-2-enoyl-ACPNAD+ oxidoreductase (A-specific), encoded by g.28900.CDS.1298.
- 6-methyl-octanoyl-ACP + H+ + Malonyl-[acyl-carrier protein] => 8-methyl-3-oxo-decanoyl-ACP + acyl carrier protein + CO2 in the cytosol. 6-methyl-octanoyl-ACPmalonyl-[acyl-carrier-protein] C-acyltransferase (decarboxylating), encoded by g.28900.CDS.382 and g.28900.CDS.334.
- 8-methyl-3-oxo-decanoyl-ACP + H+ + NADPH <=> 8-methyl-3-hydroxy-decanoyl-ACP + NADP+ in the cytosol. 8-methyl-3-oxo-decanoyl-ACPNADP+ oxidoreductase, encoded by g.28900.CDS.2270.
- 8-methyl-3-hydroxy-decanoyl-ACP => 8-methyl-trans-dec-2-enoyl-ACP + H2O in the cytosol. 8-methyl-3-hydroxy-decanoyl-ACP hydro-lyase, encoded by unknown gene.
- 8-methyl-trans-dec-2-enoyl-ACP + H+ + NADH => 8-methyl-decanoyl-ACP + NAD+ in the cytosol. 8-methyl-trans-dec-2-enoyl-ACPNAD+ oxidoreductase (A-specific), encoded by g.28900.CDS.1298.
- 8-methyl-decanoyl-ACP + H+ + Malonyl-[acyl-carrier protein] => 10-methyl-3-oxo-dodecanoyl-ACP + acyl carrier protein + CO2 in the cytosol. 8-methyl-decanoyl-ACPmalonyl-[acyl-carrier-protein] C-acyltransferase (decarboxylating), encoded by g.28900.CDS.334 and g.28900.CDS.382.
- 10-methyl-3-oxo-dodecanoyl-ACP + H+ + NADPH <=> 10-methyl-3-hydroxy-dodecanoyl-ACP + NADP+ in the cytosol. 10-methyl-3-oxo-dodecanoyl-ACPNADP+ oxidoreductase, encoded by g.28900.CDS.2270.
- 10-methyl-3-hydroxy-dodecanoyl-ACP => 10-methyl-trans-dodec-2-enoyl-ACP + H2O in the cytosol. 10-methyl-3-hydroxy-dodecanoyl-ACP hydro-lyase, encoded by unknown gene.
- 10-methyl-trans-dodec-2-enoyl-ACP + H+ + NADH => 10-methyl-dodecanoyl-ACP + NAD+ in the cytosol. 10-methyl-trans-dodec-2-enoyl-ACPNAD+ oxidoreductase (A-specific), encoded by g.28900.CDS.1298.
- 4-methyl-pentanoyl-ACP + H+ + Malonyl-[acyl-carrier protein] => 6-methyl-3-oxo-heptanoyl-ACP + acyl carrier protein + CO2 in the cytosol. 4-methyl-pentanoyl-ACPmalonyl-[acyl-carrier-protein] C-acyltransferase (decarboxylating), encoded by g.28900.CDS.334 and g.28900.CDS.382.
- 6-methyl-3-oxo-heptanoyl-ACP + H+ + NADPH <=> 6-methyl-3-hydroxy-heptanoyl-ACP + NADP+ in the cytosol. 6-methyl-3-oxo-heptanoyl-ACPNADP+ oxidoreductase, encoded by g.28900.CDS.2270.
- Butyryl-ACP (n-C4:0ACP) + H+ + Malonyl-[acyl-carrier protein] => 3-Oxohexanoyl-[acyl-carrier protein] + acyl carrier protein + CO2 in the cytosol. 3-oxoacyl-[acyl-carrier-protein] synthase (n-C6:0) (EC 2.3.1.86), encoded by g.28900.CDS.382 and g.28900.CDS.334.
- 3-Oxohexanoyl-[acyl-carrier protein] + H+ + NADPH <=> (R)-3-Hydroxyhexanoyl-[acyl-carrier protein] + NADP+ in the cytosol. 3-oxoacyl-[acyl-carrier-protein] reductase (n-C6:0) (EC 1.1.1.100, 2.3.1.-, 2.3.1.85), encoded by g.28900.CDS.2270.
- 6-methyl-heptanoyl-ACP + H+ + Malonyl-[acyl-carrier protein] => 8-methyl-3-oxo-nonanoyl-ACP + acyl carrier protein + CO2 in the cytosol. 6-methyl-heptanoyl-ACPmalonyl-[acyl-carrier-protein] C-acyltransferase (decarboxylating), encoded by g.28900.CDS.382 and g.28900.CDS.334.
- 8-methyl-3-oxo-nonanoyl-ACP + H+ + NADPH <=> 8-methyl-3-hydroxy-nonanoyl-ACP + NADP+ in the cytosol. 8-methyl-3-oxo-nonanoyl-ACPNADP+ oxidoreductase, encoded by g.28900.CDS.2270.
- H+ + Hexanoyl-ACP (n-C6:0ACP) + Malonyl-[acyl-carrier protein] => 3-Oxooctanoyl-[acyl-carrier protein] + acyl carrier protein + CO2 in the cytosol. 3-oxoacyl-[acyl-carrier-protein] synthase (n-C8:0) (EC 2.3.1.86), encoded by g.28900.CDS.382 and g.28900.CDS.334.
- 3-Oxooctanoyl-[acyl-carrier protein] + H+ + NADPH <=> (R)-3-Hydroxyoctanoyl-[acyl-carrier protein] + NADP+ in the cytosol. 3-oxoacyl-[acyl-carrier-protein] reductase (n-C8:0) (EC 1.1.1.100, 2.3.1.-, 2.3.1.85), encoded by g.28900.CDS.2270.
- 8-methyl-nonanoyl-ACP + H+ + Malonyl-[acyl-carrier protein] => 10-methyl-3-oxo-undecanoyl-ACP + acyl carrier protein + CO2 in the cytosol. 8-methyl-nonanoyl-ACPmalonyl-[acyl-carrier-protein] C-acyltransferase (decarboxylating), encoded by g.28900.CDS.334 and g.28900.CDS.382.
- 10-methyl-3-oxo-undecanoyl-ACP + H+ + NADPH <=> 10-methyl-3-hydroxy-undecanoyl-ACP + NADP+ in the cytosol. 10-methyl-3-oxo-undecanoyl-ACPNADP+ oxidoreductase, encoded by g.28900.CDS.2270.
- Acetyl-ACP + H+ + Malonyl-[acyl-carrier protein] => acyl carrier protein + Acetoacetyl-ACP + CO2 in the cytosol. beta-ketoacyl-ACP synthase (EC 2.3.1.-, 2.3.1.179, 2.3.1.180), encoded by g.28900.CDS.382 and g.28900.CDS.334.
- Acetoacetyl-ACP + H+ + NADPH <=> (3R)-3-Hydroxyacyl-[acyl-carrier protein] + NADP+ in the cytosol. 3-oxoacyl-[acyl-carrier-protein] reductase (n-C4:0) (EC 1.1.1.100), encoded by g.28900.CDS.2270.
- 2 H+ + Malonyl-[acyl-carrier protein] + Myristoyl-ACP (n-C14:0ACP) + NADPH => R-3-hydroxypalmitoyl-[acyl-carrier protein] + acyl carrier protein + CO2 + NADP+ in the cytosol. 3-hydroxy-palmetoyl-ACP synthesis, no gene assigned.
- 10-methyl-trans-undec-2-enoyl-ACP + H+ + NADH => 10-methyl-undecanoyl-ACP + NAD+ in the cytosol. 10-methyl-trans-undec-2-enoyl-ACPNAD+ oxidoreductase (A-specific), encoded by g.28900.CDS.1298.
- H+ + NADH + trans-Dodec-2-enoyl-[acyl-carrier protein] => Dodecanoyl-ACP (n-C12:0ACP) + NAD+ in the cytosol. enoyl-[acyl-carrier-protein] reductase (NADH) (n-C12:0) (EC 2.3.1.-), encoded by g.28900.CDS.1298.
- 12-methyl-trans-tridec-2-enoyl-ACP + H+ + NADH => 12-methyl-tridecanoyl-ACP + NAD+ in the cytosol. 12-methyl-trans-tridec-2-enoyl-ACPNAD+ oxidoreductase (A-specific), encoded by g.28900.CDS.1298.
- H+ + NADH + trans-Tetradec-2-enoyl-[acyl-carrier protein] => Myristoyl-ACP (n-C14:0ACP) + NAD+ in the cytosol. enoyl-[acyl-carrier-protein] reductase (NADH) (n-C14:0) (EC 2.3.1.-), encoded by g.28900.CDS.1298.
- 14-methyl-trans-pentadec-2-enoyl-ACP + H+ + NADH => 14-methyl-pentadecanoyl-ACP + NAD+ in the cytosol. 14-methyl-trans-pentadec-2-enoyl-ACPNAD+ oxidoreductase (A-specific), encoded by g.28900.CDS.1298.
- H+ + NADH + trans-Hexadec-2-enoyl-[acyl-carrier protein] => NAD+ + Palmitoyl-ACP (n-C16:0ACP) in the cytosol. enoyl-[acyl-carrier-protein] reductase (NADH) (n-C16:0) (EC 1.3.1.9), encoded by g.28900.CDS.1298.
- H+ + NADH + trans-octadec-2-enoyl-[acyl-carrier protein] => NAD+ + Octadecanoyl-ACP (n-C18:0ACP) in the cytosol. enoyl-[acyl-carrier-protein] reductase (NADH) (n-C18:0) (EC 1.3.1.9), encoded by g.28900.CDS.1298.
- But-2-enoyl-[acyl-carrier protein] + H+ + NADH => Butyryl-ACP (n-C4:0ACP) + NAD+ in the cytosol. enoyl-[acyl-carrier-protein] reductase (NADH) (n-C4:0) (EC 2.3.1.-), encoded by g.28900.CDS.1298.
- 4-methyl-trans-pent-2-enoyl-ACP + H+ + NADH => 4-methyl-pentanoyl-ACP + NAD+ in the cytosol. 4-methyl-trans-pent-2-enoyl-ACPNAD+ oxidoreductase (A-specific), encoded by g.28900.CDS.1298.
- H+ + NADH + trans-Hex-2-enoyl-[acyl-carrier protein] => Hexanoyl-ACP (n-C6:0ACP) + NAD+ in the cytosol. enoyl-[acyl-carrier-protein] reductase (NADH) (n-C6:0) (EC 2.3.1.-), encoded by g.28900.CDS.1298.
- 6-methyl-trans-hept-2-enoyl-ACP + H+ + NADH => 6-methyl-heptanoyl-ACP + NAD+ in the cytosol. 6-methyl-trans-hept-2-enoyl-ACPNAD+ oxidoreductase (A-specific), encoded by g.28900.CDS.1298.
- H+ + NADH + trans-Oct-2-enoyl-[acyl-carrier protein] => NAD+ + Octanoyl-ACP (n-C8:0ACP) in the cytosol. enoyl-[acyl-carrier-protein] reductase (NADH) (n-C8:0) (EC 2.3.1.-), encoded by g.28900.CDS.1298.
- 8-methyl-trans-non-2-enoyl-ACP + H+ + NADH => 8-methyl-nonanoyl-ACP + NAD+ in the cytosol. 8-methyl-trans-non-2-enoyl-ACPNAD+ oxidoreductase (A-specific), encoded by g.28900.CDS.1298.
- (S)-3-hydroxybutanoyl-CoA(4-) <=> crotonoyl-CoA(4-) + H2O in the cytosol. 3-hydroxyacyl-CoA dehydratase (3-hydroxybutanoyl-CoA) (EC 4.2.1.150, 4.2.1.17, 4.2.1.55), encoded by g.28900.CDS.1521.
- 2-Methylprop-2-enoyl-CoA + H2O => (S)-3-Hydroxyisobutyryl-CoA in the cytosol. 3-hydroxyacyl-CoA dehydratase (3-hydroxyisobutyryl-CoA) (EC 4.2.1.17), encoded by g.28900.CDS.1521.
- (S)-3-Hydroxyoctanoyl-CoA <=> H2O + trans-Oct-2-enoyl-CoA in the cytosol. 3-hydroxyacyl-CoA dehydratase (3-hydroxyoctanoyl-CoA) (EC 4.2.1.17, 4.2.1.74), encoded by g.28900.CDS.1521.
- (S)-3-Hydroxydecanoyl-CoA <=> trans-Dec-2-enoyl-CoA + H2O in the cytosol. 3-hydroxyacyl-CoA dehydratase (3-hydroxydecanoyl-CoA) (EC 4.2.1.17, 4.2.1.74), encoded by g.28900.CDS.1521.
- (S)-3-Hydroxydodecanoyl-CoA <=> trans-Dodec-2-enoyl-CoA + H2O in the cytosol. 3-hydroxyacyl-CoA dehydratase (3-hydroxydodecanoyl-CoA) (EC 4.2.1.17, 4.2.1.74), encoded by g.28900.CDS.1521.
- (S)-3-Hydroxytetradecanoyl-CoA <=> H2O + trans-Tetradec-2-enoyl-CoA in the cytosol. 3-hydroxyacyl-CoA dehydratase (3-hydroxytetradecanoyl-CoA) (EC 4.2.1.17, 4.2.1.74), encoded by g.28900.CDS.1521.
- (S)-3-Hydroxyhexadecanoyl-CoA <=> H2O + trans-Hexadec-2-enoyl-CoA in the cytosol. 3-hydroxyacyl-CoA dehydratase (3-hydroxyhexadecanoyl-CoA) (EC 4.2.1.17, 4.2.1.74), encoded by g.28900.CDS.1521.
- 2-methylcrotonoyl-CoA(4-) + H2O <=> (2S,3S)-3-hydroxy-2-methylbutanoyl-CoA(4-) in the cytosol. 2-Methylprop-2-enoyl-CoA (2-Methylbut-2-enoyl-CoA), encoded by g.28900.CDS.1521.
- ATP + CoA + tetradecanoate (n-C14:0) <=> AMP + Diphosphate + Tetradecanoyl-CoA (n-C14:0CoA) in the cytosol. fatty-acid--CoA ligase (tetradecanoate), encoded by g.28900.CDS.74 or g.28900.CDS.1024 or g.28900.CDS.1326.
- ATP + CoA + Hexadecanoate (n-C16:0) <=> AMP + Palmitoyl-CoA (n-C16:0CoA) + Diphosphate in the cytosol. fatty-acid--CoA ligase (hexadecanoate) (EC 6.2.1.3), encoded by g.28900.CDS.1326 or g.28900.CDS.1024 or g.28900.CDS.74.
- ATP + CoA + Hexadecenoate (n-C16:1) <=> AMP + Hexadecenoyl-CoA (n-C16:1CoA) + Diphosphate in the cytosol. Fatty-Acid- Coenzyme A Ligase (Hexadecenoate), encoded by g.28900.CDS.1326 or g.28900.CDS.1024 or g.28900.CDS.74.
- ATP + CoA + octadecanoate (n-C18:0) <=> AMP + Diphosphate + Stearoyl-CoA (n-C18:0CoA) in the cytosol. fatty-acid--CoA ligase (octadecanoate) (EC 6.2.1.3), encoded by g.28900.CDS.74 or g.28900.CDS.1024 or g.28900.CDS.1326.
- ATP + CoA + octadecenoate (n-C18:1) <=> AMP + Octadecenoyl-CoA (n-C18:1CoA) + Diphosphate in the cytosol. fatty-acid--CoA ligase (octadecenoate), encoded by g.28900.CDS.1326 or g.28900.CDS.74 or g.28900.CDS.1024.
- ATP + CoA + Fatty acid (Anteiso-C15:0) <=> fa4coa,Anteiso-C15:0 CoA Anteisopentadecanoyl-CoA + AMP + Diphosphate in the cytosol. fatty-acid--CoA ligase (ANTEISO15), encoded by g.28900.CDS.1326 or g.28900.CDS.74 or g.28900.CDS.1024.
- ATP + CoA + Fatty acid (Anteiso-C17:0) <=> fa12coa,Anteiso-C17:0 CoA Anteisoheptadecanoyl-CoA + AMP + Diphosphate in the cytosol. fatty-acid--CoA ligase (ANTEISO17), encoded by g.28900.CDS.1024 or g.28900.CDS.74 or g.28900.CDS.1326.
- ATP + CoA + Fatty acid (Iso-C14:0) <=> AMP + fa1coa,Iso-C14:0 CoA Isotetradecanoyl-CoA + Diphosphate in the cytosol. fatty-acid--CoA ligase (ISO14), encoded by g.28900.CDS.74 or g.28900.CDS.1024 or g.28900.CDS.1326.
- ATP + CoA + Fatty acid (Iso-C15:0) <=> AMP + fa3coa,Iso-C15:0 CoA Isopentadecanoyl-CoA + Diphosphate in the cytosol. fatty-acid--CoA ligase (ISO15), encoded by g.28900.CDS.1024 or g.28900.CDS.74 or g.28900.CDS.1326.
- ATP + CoA + Fatty acid (iso-C16:0) <=> AMP + fa6coa,Iso-C16:0 CoA Isohexadecanoyl-CoA + Diphosphate in the cytosol. fatty-acid--CoA ligase (ISO16), encoded by g.28900.CDS.1326 or g.28900.CDS.1024 or g.28900.CDS.74.
- ATP + CoA + Fatty acid (Iso-C17:0) <=> AMP + fa11coa, Iso-C17:0 CoA Isoheptadecanoyl-CoA + Diphosphate in the cytosol. fatty-acid--CoA ligase (ISO17), encoded by g.28900.CDS.1024 or g.28900.CDS.74 or g.28900.CDS.1326.